A KEGG organism pathway
Organism: Pectobacterium parmentieri SCC3193 (Prokaryotes > Bacteria > Enterobacteria > Pectobacterium)
Projected from a reference pathway through KEGG orthologs, so not all of it need apply to this organism.

## Reactions
  L-Tyrosine <=> 3-(4-Hydroxyphenyl)pyruvate. L-Tyrosine + 2-Oxoglutarate <=> 3-(4-Hydroxyphenyl)pyruvate + L-Glutamate (R00734, EC 2.6.1.1, 2.6.1.57, 2.6.1.9). Catalysed by aspartate aminotransferase: W5S_2002; histidinol-phosphate aminotransferase: W5S_1956, W5S_2296; aromatic-amino-acid transaminase: W5S_3782.
  Succinate semialdehyde => Succinate. Succinate semialdehyde + NAD+ + H2O <=> Succinate + NADH + H+ (R00713, EC 1.2.1.16). Catalysed by succinate-semialdehyde dehydrogenase / glutarate-semialdehyde dehydrogenase: W5S_2518.
  Succinate semialdehyde => Succinate. Succinate semialdehyde + NADP+ + H2O <=> Succinate + NADPH + H+ (R00714, EC 1.2.1.16, 1.2.1.79). Catalysed by succinate-semialdehyde dehydrogenase / glutarate-semialdehyde dehydrogenase: W5S_2518.
  (R)-3-(4-Hydroxyphenyl)lactate <=> 3-(4-Hydroxyphenyl)pyruvate. (R)-3-(4-Hydroxyphenyl)lactate + NAD+ <=> 3-(4-Hydroxyphenyl)pyruvate + NADH + H+ (R03337, EC 1.1.1.237). Catalysed by hydroxycarboxylate dehydrogenase B: W5S_1712, W5S_2077.
  (R)-3-(4-Hydroxyphenyl)lactate <=> 3-(4-Hydroxyphenyl)pyruvate. (R)-3-(4-Hydroxyphenyl)lactate + NADP+ <=> 3-(4-Hydroxyphenyl)pyruvate + NADPH + H+ (R03339, EC 1.1.1.237). Catalysed by hydroxycarboxylate dehydrogenase B: W5S_1712, W5S_2077.
  3,4-Dihydroxyphenylethyleneglycol <=> 3,4-Dihydroxymandelaldehyde. 3,4-Dihydroxyphenylethyleneglycol + NAD+ <=> 3,4-Dihydroxymandelaldehyde + NADH + H+ (R04880, EC 1.1.1.1). Catalysed by S-(hydroxymethyl)glutathione dehydrogenase / alcohol dehydrogenase: W5S_1884; acetaldehyde dehydrogenase / alcohol dehydrogenase: W5S_2228; alcohol dehydrogenase, propanol-preferring: W5S_1196.

The pathway described above: Tyrosine metabolism - Pectobacterium parmentieri SCC3193
KEGG pathway pec00350
Class: Metabolism > Amino acid metabolism
